Pathway: Sulfur cycle - Corynebacterium ulcerans 210931
KEGG pathway cuq01320
Organism: Corynebacterium ulcerans 210931 (Prokaryotes > Bacteria > Actinomycetota > Corynebacterium)
Projected from a reference pathway through KEGG orthologs, so not all of it need apply to this organism.
Class: Pathway map

[Reactions]
* Hydrogen sulfide => L-Cysteine. O-Acetyl-L-serine + Hydrogen sulfide <=> L-Cysteine + Acetate (R00897, EC 2.5.1.47). Catalysed by cysteine synthase: Cul210931_1777.

[Modules complete in this genome]
* Cysteine biosynthesis, serine => cysteine (M00021)
